SRR9274953.asm1 (Gibbons-Lab/2021_microbiome_course_data): Glycine, serine and threonine metabolism
Organism: an organism or community that the file does not name
7 reactions and 8 genes.
The model file names no subsystems; reactions are grouped by the subsystem or pathway that their identifiers have in BiGG, VMH, KEGG or MetaCyc, so a group may be only a fragment of its pathway.

- Choline + NADP+ → Betaine aldehyde + H+ + NADPH in the cytosol. CHOLD3, encoded by k141_298_44 or k141_935_39.
- L-2,4-Diaminobutanoate + 2-Oxoglutarate + H+ → L-Aspartate 4-semialdehyde + L-Glutamate in the cytosol. DABAAT (EC 2.6.1.76), encoded by k141_1125_43.
- Glycine + H+ + Lipoylprotein S2X → S Aminomethyldihydrolipoylprotein CH6NS2X + CO2 in the cytosol. Glycine-cleavage complex (EC 1.4.4.2), encoded by k141_427_8 or (k141_427_8 and k141_473_200).
- 2-Oxobutanoate + CoA + NAD+ → CO2 + NADH + Propanoyl-CoA in the cytosol. 2-Oxobutanoate dehydrogenase, cytosolic, encoded by k141_473_200 or k141_473_99.
- L-Serine → 2-aminoprop-2-enoate + H2O + H+ in the cytosol. SERDA, encoded by k141_473_41.
- 2-aminoprop-2-enoate + H2O + H+ → Ammonium + Pyruvate in the cytosol. APDH, no gene assigned.
- L-Serine → H+ + Ammonia + Pyruvate in the cytosol. L-serine ammonia-lyase (EC 4.3.1.15, 4.3.1.17, 4.3.1.19), encoded by k141_123_33.